biotin biosynthesis I in an organism or community that the file does not name
Subsystem of Aliivibrio_sp_A13_bc59_testmultiplegenomes (TheMEMOLab/SalmonMicrobialGenomeAtlas_SMGA), a genome-scale metabolic model of an organism or community that the file does not name. It holds 8 reactions and 10 genes.
The model file names no subsystems; reactions are grouped by the subsystem or pathway that their identifiers have in BiGG, VMH, KEGG or MetaCyc, so a group may be only a fragment of its pathway.

1. biotin synthase (R_rxn17731), EC 2.8.1.6
   2 S-Adenosyl-L-methionine + L-Cysteine + Dethiobiotin -> 2 L-Methionine + L-Alanine + Biotin + 2 5'-Deoxyadenosine  (cytosol)
   Genes: Aliivibrio_sp._A13_bc59__testmultiplegenomes.RAST.CDS.3733

2. 3 oxo glutaryl acp methyl ester synthase (R_rxn47768)
   Malonyl-[acyl-carrier protein] + Malonyl-acp-methyl-ester <-> CO2 + ACP + 3-Ketoglutaryl-ACP-methyl-ester  (cytosol)
   Genes: Aliivibrio_sp._A13_bc59__testmultiplegenomes.RAST.CDS.1437 or Aliivibrio_sp._A13_bc59__testmultiplegenomes.RAST.CDS.433 or Aliivibrio_sp._A13_bc59__testmultiplegenomes.RAST.CDS.1473 or Aliivibrio_sp._A13_bc59__testmultiplegenomes.RAST.CDS.430 or Aliivibrio_sp._A13_bc59__testmultiplegenomes.RAST.CDS.417

3. 3 oxo glutaryl acp methyl ester reductase (R_rxn21857), EC 1.1.1.100
   H+ + NADPH + 3-Ketoglutaryl-ACP-methyl-ester <-> NADP+ + 3-Hydroxyglutaryl-ACP-methyl-ester  (cytosol)
   Genes: Aliivibrio_sp._A13_bc59__testmultiplegenomes.RAST.CDS.432 or Aliivibrio_sp._A13_bc59__testmultiplegenomes.RAST.CDS.1475

4. RXN 11477c (R_rxn21858), EC 4.2.1.59
   3-Hydroxyglutaryl-ACP-methyl-ester -> H2O + Enoylglutaryl-ACP-methyl-esters  (cytosol)
   Genes: Aliivibrio_sp._A13_bc59__testmultiplegenomes.RAST.CDS.1704

5. RXN 11478c (R_rxn21859), EC 1.3.1.10
   H+ + NADPH + Enoylglutaryl-ACP-methyl-esters <-> NADP+ + Glutaryl-ACP-methyl-esters  (cytosol)
   Genes: Aliivibrio_sp._A13_bc59__testmultiplegenomes.RAST.CDS.468

6. RXN 11479c (R_rxn21860), EC 2.3.1.41
   Malonyl-[acyl-carrier protein] + Glutaryl-ACP-methyl-esters -> CO2 + ACP + 3-Ketopimeloyl-ACP-methyl-esters  (cytosol)
   Genes: Aliivibrio_sp._A13_bc59__testmultiplegenomes.RAST.CDS.1437 or Aliivibrio_sp._A13_bc59__testmultiplegenomes.RAST.CDS.430 or Aliivibrio_sp._A13_bc59__testmultiplegenomes.RAST.CDS.417 or Aliivibrio_sp._A13_bc59__testmultiplegenomes.RAST.CDS.433

7. 3 oxo pimeloyl acp methyl ester reductase (R_rxn21861), EC 1.1.1.100
   H+ + NADPH + 3-Ketopimeloyl-ACP-methyl-esters <-> NADP+ + 3-hydroxypimeloyl-ACP-methyl-esters  (cytosol)
   Genes: Aliivibrio_sp._A13_bc59__testmultiplegenomes.RAST.CDS.432 or Aliivibrio_sp._A13_bc59__testmultiplegenomes.RAST.CDS.1475

8. RXN 11481c (R_rxn21862), EC 4.2.1.59
   3-hydroxypimeloyl-ACP-methyl-esters -> H2O + Enoylpimeloyl-ACP-methyl-esters  (cytosol)
   Genes: Aliivibrio_sp._A13_bc59__testmultiplegenomes.RAST.CDS.1704